hydrogen to fumarate electron transfer in an organism or community that the file does not name
Subsystem of L_lactis_3A (DriesClose/Validation-PaRMMoSaHN), a genome-scale metabolic model of an organism or community that the file does not name. It holds 6 reactions and 4 genes.

1. fumarate reductase (rxn08527_c0), EC 1.3.5.1
   Fumarate + Menaquinol 8 → Succinate + Menaquinone 8  (cytosol)
   Genes: (EABAIN_02060 or EABAIN_06650 or EABAIN_06655) and EABAIN_06000

2. fumarate reductase complex (i.e. FRD, involved in anaerobic respiration, repressed in aerobic respiration) (rxn09272_c0), EC 1.3.5.1
   Succinate + Ubiquinone-8 → Fumarate + Ubiquinol-8  (cytosol)

3. fumarate reductase (rxn08528_c0), EC 1.3.5.1
   Fumarate + 2-Demethylmenaquinol 8 → Succinate + 2-Demethylmenaquinone 8  (cytosol)
   Genes: (EABAIN_02060 or EABAIN_06650 or EABAIN_06655) and EABAIN_06000

4. Succinic dehydrogenase (rxn09417_c0), EC 1.3.5.1
   Succinate + Ubiquinone-6 → Fumarate + Ubiquinol-6  (cytosol)

5. succinate dehydrogenase (menaquinol 7:0 proton) (rxn13706_c0), EC 1.3.5.1
   Fumarate [cytosol] + mql7 [extracellular space] ⇌ Succinate [cytosol] + Menaquinone 7 [extracellular space]
   Genes: (EABAIN_02060 or EABAIN_06650 or EABAIN_06655) and EABAIN_06000

6. succinate dehydrogenase (methylmenaquinol 7: 0proton) (rxn13707_c0), EC 1.3.5.1
   Fumarate [cytosol] + methymenaquinol 7 [extracellular space] → Succinate [cytosol] + methylmenaquinone 7 [extracellular space]
   Genes: (EABAIN_02060 or EABAIN_06650 or EABAIN_06655) and EABAIN_06000